Path2Models BMID000000141019: Reactions with no subsystem (part 4 of 5)
Organism: Segniliparus rotundus (strain ATCC BAA-972 / CDC 1076 / CIP 108378 / DSM 44985 / JCM 13578)
627 reactions and 374 genes.

369. RXN-14033
   alpha-aminobutyric acid + H2O <-> 2-oxobutanoate + NH4(+) + 2 H(+)  (intracellular)
   Genes: MetaCyc_GHEU_1662_MONOMER

370. MNXR5580_i, EC 4.4.1.1
   NH4(+) + 2-oxobutanoate <-> L-homoserine zwitterion  (intracellular)
   Genes: MetaCyc_GHEU_1662_MONOMER

371. RXN-14049
   L-homoserine zwitterion <-> H(+) + 2-aminobut-2-enoate: C4H6NO2 + H2O  (intracellular)
   Genes: MetaCyc_GHEU_1662_MONOMER

372. RXN-14048
   L-cystathionine dizwitterion <-> H(+) + 2-aminobut-2-enoate: C4H6NO2 + L-cysteine zwitterion  (intracellular)
   Genes: MetaCyc_GHEU_1662_MONOMER

373. R02508 (MNXR15065_i), EC 2.5.1.48
   H(+) + succinate(2-) + cystathionine <-> L-cysteine zwitterion + O-succinyl-L-homoserinate(1-)  (intracellular)
   Genes: Srot_1979

374. MNXR21031_i
   (5-hydroxyindol-3-yl)acetaldehyde + L-cysteine zwitterion <-> 5-hydroxyindole thiazolidine carboxylate + H2O  (intracellular)

375. MNXR62633_i, EC 2.8.1.7
   H(+) + L-cysteine zwitterion + a sulfur acceptor <-> L-alanine zwitterion + S-sulfanyl-[acceptor]  (intracellular)
   Genes: MetaCyc_GHEU_1601_MONOMER

376. MNXR55151_i, EC 6.3.1.13
   H(+) + diphosphate(3-) + AMP + desacetylmycothiol <-> ATP + 6-(alpha-D-glucosazaniumyl)-1D-myo-inositol + L-cysteine zwitterion  (intracellular)
   Genes: MetaCyc_GHEU_1248_MONOMER

377. MNXR64029_i, EC 3.5.1.103
   H2O + 1D-myo-inositol 2-acetamido-2-deoxy-alpha-D-glucopyranoside <-> acetate + 6-(alpha-D-glucosazaniumyl)-1D-myo-inositol  (intracellular)
   Genes: MetaCyc_GHEU_854_MONOMER

378. R07641 (MNXR1067_i), EC 6.3.4.16, 6.3.5.5
   2 H(+) + carbamoyl phosphate(2-) + 2 ADP + phosphate <-> NH4(+) + 2 ATP + bicarbonate  (intracellular)
   Genes: MetaCyc_GHEU_2340_MONOMER or MetaCyc_GHEU_2354_MONOMER

379. Cyanate aminohydrolase (MNXR1328_i), EC 4.2.1.104
   H(+) + 2 CO(2) + NH4(+) <-> 3 H(+) + isocyanic acid + bicarbonate  (intracellular)
   Genes: MetaCyc_GHEU_2243_MONOMER

380. MNXR21402_i
   N-acetylmuramoyl-L-alanyl-D-isoglutaminyl-N-(β-D-asparatyl)-L-lysyl-D-alanine-diphosphoundecaprenyl-N-acetylglucosamine + NH4(+) <-> N-acetylmuramoyl-L-alanyl-D-isoglutaminyl-N-(β-D-asparaginyl)-L-lysyl-D-alanine-diphosphoundecaprenyl-N-acetylglucosamine + H2O  (intracellular)

381. MNXR62355_i, EC 2.4.1.129
   H(+) + a peptidoglycan dimer (tetrapeptide) + Undecaprenyl diphosphate <-> 2 N-acetylmuramoyl-L-alanyl-D-isoglutaminyl-N-(β-D-asparaginyl)-L-lysyl-D-alanine-diphosphoundecaprenyl-N-acetylglucosamine  (intracellular)
   Genes: MetaCyc_GHEU_1105_MONOMER

382. MNXR21404_i
   H(+) + N-acetylmuramoyl-L-alanyl-D-glutamyl-L-lysyl-D-alanine-diphosphoundecaprenyl-N-acetylglucosamine + NH4(+) <-> H(+) + N-acetylmuramoyl-L-alanyl-D-isoglutaminyl-L-lysyl-D-alanyl-diphosphoundecaprenyl-N-acetylglucosamine + H2O  (intracellular)

383. MNXR21403_i, EC 6.3.1.12
   H(+) + N-acetylmuramoyl-L-alanyl-D-isoglutaminyl-N-(β-D-asparatyl)-L-lysyl-D-alanine-diphosphoundecaprenyl-N-acetylglucosamine + ADP + phosphate <-> N-acetylmuramoyl-L-alanyl-D-isoglutaminyl-L-lysyl-D-alanyl-diphosphoundecaprenyl-N-acetylglucosamine + ATP + D-aspartate(1-)  (intracellular)

384. D-alanine:oxygen oxidoreductase (deaminating) (MNXR1423_i), EC 1.4.3.19, 1.4.3.3
   NH4(+) + hydrogen peroxide + pyruvate <-> D-alanine zwitterion + H2O + dioxygen  (intracellular)
   Genes: MetaCyc_GHEU_1261_MONOMER

385. MNXR62356_i, EC 3.4.16.-
   H(+) + a peptidoglycan tetramer with L,D cross-links (L-lys-D-Asn-L-Lys) + 4 D-alanine zwitterion + Undecaprenyl diphosphate <-> 2 a peptidoglycan dimer (tetrapeptide) + 3 H2O  (intracellular)

386. UDP-N-acetylmuramoyl-L-alanyl-D-glutamyl-6-carboxy-L-lysyl-D-alanyl-D-alanine carboxypeptidase (MNXR60968_i), EC 3.4.17.8
   D-alanine zwitterion + UDP-N-acetylmuramoyl-L-alanyl-D-glutamyl-meso-2,6-diaminoheptanedioate-D-alanine(4-) <-> UDP-N-acetylmuramoyl-L-alanyl-D-glutamyl-6-carboxy-L-lysyl-D-alanyl-D-alanine + H2O  (intracellular)
   Genes: MetaCyc_GHEU_408_MONOMER

387. MNXR62269_i, EC 2.7.8.-
   UDP-N-acetylmuramoyl-L-alanyl-D-glutamyl-6-carboxy-L-lysyl-D-alanyl-D-alanine + trans,octacis-decaprenyl phosphate <-> N-acetylmuramoyl-pentapeptide-diphospho-decaprenol + UMP(2-)  (intracellular)
   Genes: MetaCyc_GHEU_2628_MONOMER

388. MNXR62270_i, EC 2.4.1.227
   H(+) + N-acetylglucosamine--N-acetylmuramyl-(pentapeptide) pyrophosphoryl-decaprenol + UDP <-> N-acetylmuramoyl-pentapeptide-diphospho-decaprenol + UDP-N-acetyl-alpha-D-glucosamine(2-)  (intracellular)
   Genes: MetaCyc_GHEU_2625_MONOMER

389. MNXR62354_i, EC 2.4.1.227
   H(+) + N-acetylmuramoyl-L-alanyl-D-glutamyl-L-lysyl-D-alanine-diphosphoundecaprenyl-N-acetylglucosamine + UDP <-> N-acetylmuramoyl-L-alanyl-γ-D-glutamyl-L-lysyl- D-alanyl-diphosphoundecaprenol + UDP-N-acetyl-alpha-D-glucosamine(2-)  (intracellular)
   Genes: MetaCyc_GHEU_2625_MONOMER

390. MNXR37391_i, EC 2.7.8.13
   ditrans,octacis-undecaprenyl phosphate + UDP-N-acetylmuramoyl-L-alanyl-γ-D-glutamyl-L-lysyl-D-alanine <-> N-acetylmuramoyl-L-alanyl-γ-D-glutamyl-L-lysyl- D-alanyl-diphosphoundecaprenol + UMP(2-)  (intracellular)
   Genes: MetaCyc_GHEU_2628_MONOMER

391. MNXR36198_i, EC 2.7.8.13
   UDP-N-acetylmuramoyl-L-alanyl-gamma-D-glutamyl-L-lysyl-D-alanyl-D-alanine(3-) + ditrans,octacis-undecaprenyl phosphate <-> undecaprenyldiphosphonato-N-acetylmuramoyl-L-alanyl-D-gamma-glutamyl-L-lysyl-D-alanyl-D-alanine + UMP(2-)  (intracellular)
   Genes: MetaCyc_GHEU_2628_MONOMER

392. UDP-N-acetyl-D-glucosamine:1D-myo-inositol 3-phosphate alpha-D-glycosyltransferase (MNXR61204_i), EC 2.4.1.250
   H(+) + UDP + 1D-myo-inositol 2-acetamido-2-deoxy-alpha-D-glucopyranoside 3-phosphate(2-) <-> UDP-N-acetyl-alpha-D-glucosamine(2-) + 1D-myo-inositol 3-phosphate(2-)  (intracellular)
   Genes: MetaCyc_GHEU_2108_MONOMER

393. MNXR62278_i, EC 3.4.16.4
   H(+) + a peptidoglycan with D,D cross-link (S. aureus) + 4 D-alanine zwitterion + Undecaprenyl diphosphate <-> 2 a peptidoglycan dimer (S. aureus) + 3 H2O  (intracellular)
   Genes: MetaCyc_GHEU_408_MONOMER

394. MNXR62347_i, EC 2.4.1.129
   H(+) + a peptidoglycan dimer (S. aureus) + Undecaprenyl diphosphate <-> 2 undecaprenyldiphospho-N-acetyl-(N-acetylglucosaminyl)muramoyl-L-alanyl-D-isoglutaminyl-(glycyl)5-L-lysyl-D-alanyl-D-alanine  (intracellular)
   Genes: MetaCyc_GHEU_1105_MONOMER

395. MNXR62348_i, EC 3.4.16.4
   a peptidoglycan dimer (meso-diaminopimelate containing) + 2 H2O <-> a peptidoglycan with D,D cross-links (meso-diaminopimelate containing) + 2 D-alanine zwitterion + Undecaprenyl diphosphate  (intracellular)
   Genes: MetaCyc_GHEU_408_MONOMER

396. MNXR62358_i, EC 3.4.16.4
   H(+) + a peptidoglycan with D,D cross-link (E. faecium) + 4 D-alanine zwitterion + Undecaprenyl diphosphate <-> 2 a peptidoglycan dimer (E. faeciums) + 3 H2O  (intracellular)
   Genes: MetaCyc_GHEU_408_MONOMER

397. MNXR62357_i, EC 2.4.1.129
   H(+) + a peptidoglycan dimer (E. faeciums) + Undecaprenyl diphosphate <-> 2 N-acetylmuramoyl-L-alanyl-D-isoglutaminyl-N-(β-D-asparaginyl)-L-lysyl-D-alanyl-D-alanine-diphosphoundecaprenyl-N-acetylglucosamine  (intracellular)
   Genes: MetaCyc_GHEU_1105_MONOMER

398. MNXR19851_i, EC 3.4.16.4
   D-alanine zwitterion + a N-acetylglucosamine--N-acetylmuramyl-(tetrapeptide) pyrophosphoryl-undecaprenol <-> a lipid II + H2O  (intracellular)
   Genes: MetaCyc_GHEU_408_MONOMER

399. MNXR35070_i, EC 3.4.17.14
   D-alanine zwitterion + UDP-N-acetylmuramoyl-L-alanyl-γ-D-glutamyl-L-lysyl-D-alanine <-> UDP-N-acetylmuramoyl-L-alanyl-gamma-D-glutamyl-L-lysyl-D-alanyl-D-alanine(3-) + H2O  (intracellular)
   Genes: MetaCyc_GHEU_408_MONOMER

400. MNXR26369_i, EC 6.3.2.10
   H(+) + UDP-N-acetylmuramoyl-L-alanyl-gamma-D-glutamyl-L-lysyl-D-alanyl-D-alanine(3-) + ADP + phosphate <-> ATP + D-alanyl-D-alanine + UDP-N-acetylmuramoyl-L-alanyl-D-gamma-glutamyl-L-lysine(3-)  (intracellular)
   Genes: MetaCyc_GHEU_2629_MONOMER

401. MNXR21182_i
   4 H2O + 2 a peptidoglycan dimer (mycobacteria) <-> H(+) + a peptidoglycan with D,D cross-links (mycobacteria) + 4 D-alanine zwitterion + ω, mono-trans,octa-cis-decaprenyl diphosphate  (intracellular)
   Genes: MetaCyc_GHEU_1131_MONOMER

402. MNXR21372_i, EC 2.4.1.-
   H(+) + ω, mono-trans,octa-cis-decaprenyl diphosphate + a peptidoglycan dimer (mycobacteria) <-> 2 N-acetylglucosamine--N-acetylmuramyl-(pentapeptide) pyrophosphoryl-decaprenol  (intracellular)
   Genes: MetaCyc_GHEU_1131_MONOMER

403. MNXR21181_i
   4 H2O + 2 a peptidoglycan dimer (mycobacteria) <-> H(+) + a peptidoglycan with L,D cross-links (mycobacteria) + 4 D-alanine zwitterion + ω, mono-trans,octa-cis-decaprenyl diphosphate  (intracellular)
   Genes: MetaCyc_GHEU_473_MONOMER

404. MNXR61525_i, EC 2.4.1.129
   undecaprenyldiphosphonato-N-acetyl-(N-acetylglucosaminyl)muramoyl-L-alanyl-gamma-D-glutamyl-L-lysyl-D-alanyl-D-alanine + peptidoglycan <-> peptidoglycan + Undecaprenyl diphosphate  (intracellular)
   Genes: MetaCyc_GHEU_1105_MONOMER

405. MNXR63920_i, EC 2.4.1.129
   H(+) + a peptidoglycan dimer (meso-diaminopimelate containing) + Undecaprenyl diphosphate <-> 2 N-acetylmuramoyl-L-alanyl-D-glutamyl-meso-2,6-diaminopimelyl-D-alanyl-D-alanine-diphosphoundecaprenyl-N-acetylglucosamine  (intracellular)
   Genes: MetaCyc_GHEU_1105_MONOMER

406. MNXR22215_i
   2 Fe(2+) + 2 dioxygen <-> 2 Fe(3+) + 2 superoxide  (intracellular)

407. MNXR62621_i
   H(+) + Fe(2+) + hydrogen peroxide <-> Fe(3+) + H2O + hydroxyl  (intracellular)

408. MNXR62372_i
   H(+) + 8-oxo-dGTP <-> dGTP(3-) + hydroxyl  (intracellular)

409. MNXR62371_i
   H(+) + 8-oxo-GTP <-> GTP + hydroxyl  (intracellular)

410. MNXR24366_i
   H2O + dGTP(3-) + an oxidized flavodoxin <-> a reduced flavodoxin + GTP  (intracellular)

411. MNXR24365_i
   H2O + dATP + an oxidized flavodoxin <-> ATP + a reduced flavodoxin  (intracellular)

412. RXN-13837
   7-oxoheptanoyl-[acyl-carrier-protein]: + an oxidized flavodoxin + H2O <-> a pimelyl-[acp] + a reduced flavodoxin + H(+)  (intracellular)

413. RXN-13834
   acyl-[acyl-carrier protein] + 2 a reduced flavodoxin + 3 dioxygen <-> a pimelyl-[acp] + an n-alkanal + 2 an oxidized flavodoxin + 3 H2O + H(+)  (intracellular)

414. RXN-13991
   a 7,8-dihydroxy-long-chain acyl-[acp]: + dioxygen + a reduced flavodoxin <-> 7-oxoheptanoyl-[acyl-carrier-protein]: + an n-alkanal + 2 H2O + an oxidized flavodoxin  (intracellular)

415. RXN-13836
   a 7-hydroxy-long-chain acyl-[acp]: + a reduced flavodoxin + dioxygen <-> a 7,8-dihydroxy-long-chain acyl-[acp]: + an oxidized flavodoxin + H2O  (intracellular)

416. RXN-13835
   acyl-[acyl-carrier protein] + a reduced flavodoxin + dioxygen <-> a 7-hydroxy-long-chain acyl-[acp]: + an oxidized flavodoxin + H2O  (intracellular)

417. MNXR24363_i
   H2O + dCTP(3-) + an oxidized flavodoxin <-> a reduced flavodoxin + CTP(3-)  (intracellular)

418. MNXR24364_i
   H2O + an oxidized flavodoxin + dUTP(3-) <-> UTP (3-) + a reduced flavodoxin  (intracellular)

419. MNXR24870_i, EC 2.7.7.59
   diphosphate(3-) + a uridylylated PII protein <-> a PII protein + UTP (3-)  (intracellular)
   Genes: MetaCyc_GHEU_2294_MONOMER

420. MNXR63932_i, EC 2.7.7.41
   H(+) + a 1,2-diacylglycerol-3-phosphate + CTP(3-) <-> diphosphate(3-) + a CDP-2,3,4-saturated-diacylglycerol  (intracellular)
   Genes: MetaCyc_GHEU_2705_MONOMER

421. MNXR63945_i, EC 3.1.7.2
   H(+) + diphosphate(3-) + GTP <-> H(+) + guanosine 3'-diphosphate 5'-triphosphate + H2O  (intracellular)
   Genes: MetaCyc_GHEU_1486_MONOMER

422. MNXR63935_i, EC 2.5.1.75
   Dimethylallyl diphosphate + polynucleotide <-> diphosphate(3-) + a tRNA containing N6-dimethylallyladenosine  (intracellular)
   Genes: MetaCyc_GHEU_970_MONOMER

423. diphosphate phosphohydrolase (MNXR4373_i), EC 3.6.1.1
   H(+) + 2 phosphate <-> diphosphate(3-) + H2O  (intracellular)
   Genes: MetaCyc_GHEU_407_MONOMER

424. MNXR62071_i, EC 2.7.7.19
   ATP + messenger RNA <-> diphosphate(3-) + messenger RNA  (intracellular)
   Genes: MetaCyc_GHEU_9_MONOMER

425. MNXR2041_i, EC 6.2.1.2, 6.2.1.3
   diphosphate(3-) + AMP + octanoyl-CoA(4-) <-> CoA + ATP + octanoate  (intracellular)
   Genes: MetaCyc_GHEU_2359_MONOMER

426. MNXR36946_i, EC 3.6.1.19
   H2O + ribonucleoside triphosphate <-> H(+) + diphosphate(3-) + a nucleoside monophosphate  (intracellular)
   Genes: MetaCyc_GHEU_588_MONOMER or MetaCyc_GHEU_1563_MONOMER

427. MNXR37948_i, EC 3.1.11.-
   DNA <-> a nucleoside monophosphate  (intracellular)
   Genes: MetaCyc_GHEU_2376_MONOMER

428. MNXR36846_i, EC 3.1.11.2
   DNA <-> DNA + a nucleoside monophosphate  (intracellular)
   Genes: MetaCyc_GHEU_2829_MONOMER

429. MNXR38001_i, EC 3.1.13.5
   a tRNA precursor with a 5' extension and a short 3' extension <-> a tRNA precursor with a 5' extension + a nucleoside monophosphate  (intracellular)
   Genes: MetaCyc_GHEU_1958_MONOMER

430. MNXR37999_i, EC 2.7.7.56
   ribonucleoside diphosphate + a tRNA precursor with a 5' extension <-> a tRNA precursor with a 5' extension and a short 3' extension + phosphate  (intracellular)
   Genes: MetaCyc_GHEU_1562_MONOMER

431. MNXR19665_i, EC 3.1.26.5
   a tRNA precursor with a 5' extension and a short 3' extension <-> a single-stranded RNA + a tRNA precursor with a short 3' extension  (intracellular)
   Genes: MetaCyc_GHEU_3126_MONOMER

432. MNXR24308_i, EC 3.1.26.5
   a tRNA precursor with a 5' extension <-> a single-stranded RNA + an uncharged tRNA  (intracellular)

433. MNXR19663_i, EC 3.1.26.3
   RNase III mRNA processing substrate <-> RNase III processing product mRNA + 2 a single-stranded RNA  (intracellular)
   Genes: MetaCyc_GHEU_885_MONOMER

434. MNXR38000_i, EC 2.7.7.56
   ribonucleoside diphosphate + an uncharged tRNA <-> a tRNA precursor with a short 3' extension + phosphate  (intracellular)
   Genes: MetaCyc_GHEU_1562_MONOMER

435. MNXR38002_i, EC 3.1.13.5
   a tRNA precursor with a short 3' extension <-> an uncharged tRNA + a nucleoside monophosphate  (intracellular)
   Genes: MetaCyc_GHEU_1958_MONOMER

436. MNXR37944_i, EC 3.1.13.1
   a tRNA precursor with a 5' extension and a long 3' trailer <-> a tRNA precursor with a 5' extension + a nucleoside monophosphate  (intracellular)
   Genes: MetaCyc_GHEU_1561_MONOMER

437. MNXR37998_i, EC 3.1.13.1
   a tRNA precursor with a 5' extension and a long 3' trailer <-> a tRNA precursor with a 5' extension and a short 3' extension + a nucleoside monophosphate  (intracellular)
   Genes: MetaCyc_GHEU_2035_MONOMER

438. MNXR24313_i, EC 3.1.26.12
   a polycistronic tRNA precursor <-> a tRNA precursor with a 5' extension and a short 3' extension + a polycistronic tRNA precursor  (intracellular)

439. MNXR24306_i, EC 3.1.26.12
   a polycistronic tRNA precursor <-> a polycistronic tRNA precursor + a tRNA precursor with a 5' extension and a long 3' trailer  (intracellular)

440. MNXR61637_i, EC 3.1.11.6
   H2O + single-stranded DNA <-> a single-stranded oligodeoxyribonucleotide + a nucleoside monophosphate  (intracellular)
   Genes: MetaCyc_GHEU_1111_MONOMER or MetaCyc_GHEU_1112_MONOMER

441. MNXR61655_i, EC 3.1.26.4
   H2O + a RNA-DNA hybrid <-> DNA + a nucleoside monophosphate  (intracellular)
   Genes: MetaCyc_GHEU_2000_MONOMER

442. Deoxynucleoside triphosphate:DNA deoxynucleotidyltransferase (MNXR59141_i), EC 2.7.7.31, 2.7.7.49, 2.7.7.7
   2'-deoxyribonucleoside triphosphate + DNA <-> diphosphate(3-) + DNA  (intracellular)
   Genes: MetaCyc_GHEU_1461_MONOMER or MetaCyc_GHEU_2376_MONOMER or MetaCyc_GHEU_2_MONOMER or MetaCyc_GHEU_899_MONOMER or MetaCyc_GHEU_2603_MONOMER or MetaCyc_GHEU_2862_MONOMER

443. MNXR36914_i, EC 3.2.2.23
   DNA + 2,6-diamino-5-formamido-4-hydroxypyrimidine <-> a DNA containing ring-opened 7-methylguanine + H2O  (intracellular)
   Genes: MetaCyc_GHEU_886_MONOMER

444. MNXR20176_i, EC 6.3.4.15
   a biotinylated [BCCP monomer] + diphosphate(3-) + AMP <-> a [biotin-carboxyl-carrier protein monomer] + ATP + biotin  (intracellular)
   Genes: MetaCyc_GHEU_3030_MONOMER

445. MNXR20434_i, EC 2.7.7.42
   ATP + a glutamine synthase <-> diphosphate(3-) + adenylyl-glutamine synthase  (intracellular)
   Genes: MetaCyc_GHEU_2808_MONOMER

446. MNXR14612_i, EC 2.7.7.48, 2.7.7.6
   diphosphate(3-) + RNA <-> RNA + ribonucleoside triphosphate  (intracellular)
   Genes: MetaCyc_GHEU_2549_MONOMER or MetaCyc_GHEU_2747_MONOMER or MetaCyc_GHEU_2748_MONOMER

447. MNXR17217_i, EC 2.7.7.56, 2.7.7.8
   RNA + ribonucleoside diphosphate <-> RNA + phosphate  (intracellular)
   Genes: MetaCyc_GHEU_1562_MONOMER or MetaCyc_GHEU_2035_MONOMER

448. ATP:nucleoside-diphosphate phosphotransferase (MNXR8314_i), EC 2.7.4.6
   H(+) + ATP + ribonucleoside diphosphate <-> ribonucleoside triphosphate + ADP  (intracellular)
   Genes: MetaCyc_GHEU_1788_MONOMER

449. MNXR62640_i, EC 2.5.1.3
   2 H(+) + 2-Methyl-4-amino-5-hydroxymethylpyrimidine diphosphate + 2-(2-carboxy-4-methylthiazol-5-yl)ethyl phosphate <-> diphosphate(3-) + CO(2) + thiamine(1+) monophosphate(2-)  (intracellular)
   Genes: MetaCyc_GHEU_1260_MONOMER

450. R03758 (MNXR731_i), EC 1.1.1.103
   2 H(+) + L-2-amino-3-oxobutanoate <-> ammonioacetone + CO(2)  (intracellular)

451. MNXR62388_i, EC 2.3.1.180
   a 3-oxo-glutaryl-[acp] methyl ester + CoA + CO(2) <-> a malonyl-[acp] + malonyl-CoA methyl ester  (intracellular)

452. MNXR24112_i, EC 1.2.4.1
   H(+) + pyruvate + a [pyruvate dehydrogenase E2 protein] N6-lipoyl-L-lysine <-> CO(2) + a [pyruvate dehydrogenase E2 protein] N6-S-acetyldihydrolipoyl-L-lysine  (intracellular)

453. MNXR62612_i
   Thiamine diphosphate + a [pyruvate dehydrogenase E2 protein] N6-S-acetyldihydrolipoyl-L-lysine <-> a [pyruvate dehydrogenase E2 protein] N6-lipoyl-L-lysine + 2-Hydroxyethyl-ThPP  (intracellular)

454. 2-Acetolactate pyruvate-lyase (carboxylating) (MNXR56370_i), EC 2.2.1.6
   pyruvate + 2-Hydroxyethyl-ThPP <-> H(+) + 2-acetyllactate + Thiamine diphosphate  (intracellular)
   Genes: Srot_2014 or Srot_2015

455. MNXR22886_i, EC 4.1.1.72
   H(+) + 3-methyl-2-oxobutanoate <-> CO(2) + isobutyraldehyde  (intracellular)
   Genes: MetaCyc_GHEU_259_MONOMER

456. MNXR63429_i, EC 4.1.1.-
   H(+) + ferulate <-> 2-methoxy-4-vinylphenol + CO(2)  (intracellular)
   Genes: MetaCyc_GHEU_2972_MONOMER

457. MNXR63196_i, EC 6.3.4.19
   2 H(+) + diphosphate(3-) + AMP + a [tRNAIle2]-2-lysidine34 <-> a [tRNAIle2]-cytidine34 + ATP + L-lysinium(1+)  (intracellular)
   Genes: MetaCyc_GHEU_409_MONOMER

458. MNXR22341_i, EC 6.2.1.3
   diphosphate(3-) + AMP + 3-[(3aS,4S,7aS)-7a-methyl-1,5-dioxo-octahydro-1H-inden-4-yl]propanoyl-CoA <-> CoA + ATP + 9,17-dioxo-1,2,3,4,10,19-hexanorandrostan-5-oate  (intracellular)

459. MNXR62077_i, EC 6.2.1.17
   diphosphate(3-) + AMP + propanoyl-CoA <-> CoA + ATP + propionate  (intracellular)
   Genes: MetaCyc_GHEU_1143_MONOMER

460. MNXR63860_i, EC 2.7.7.77
   H(+) + MoO2-molybdopterin cofactor + GTP <-> diphosphate(3-) + Mo(VI)-molybdopterin guanine dinucleotide  (intracellular)
   Genes: MetaCyc_GHEU_1794_MONOMER

461. superoxide:superoxide oxidoreductase (MNXR4893_i), EC 1.15.1.1
   2 H(+) + 2 superoxide <-> hydrogen peroxide + dioxygen  (intracellular)
   Genes: MetaCyc_GHEU_3009_MONOMER

462. MNXR63154_i, EC 1.14.14.-
   H(+) + H2O + an oxidized flavin + N-(2-methylpropyl)hydroxylamine <-> reduced flavin + 2-methylpropanaminium + dioxygen  (intracellular)
   Genes: MetaCyc_GHEU_2448_MONOMER

463. MNXR26467_i, EC 1.7.3.3
   H(+) + urate + H2O + dioxygen <-> 5-hydroxyisouric acid + hydrogen peroxide  (intracellular)

464. chloride:oxygen oxidoreductase (MNXR6785_i), EC 1.13.11.49
   dioxygen + Cl(-) <-> chlorite  (intracellular)
   Genes: MetaCyc_GHEU_1954_MONOMER

465. MNXR22261_i, EC 1.4.3.19
   H(+) + 2-iminoacetate + hydrogen peroxide <-> glycine + dioxygen  (intracellular)
   Genes: MetaCyc_GHEU_1261_MONOMER

466. MNXR36124_i, EC 3.4.11.2
   S-alkyl-L-cysteine + glycine <-> a [Cys-Gly]-S-conjugate + H2O  (intracellular)
   Genes: MetaCyc_GHEU_1939_MONOMER

467. MNXR63160_i, EC 3.4.11.2
   H2O + 4-hydroxy-2-nonenal-[Cys-Gly] conjugate <-> glycine + 4-hydroxy-2-nonenal-[L-Cys] conjugate  (intracellular)

468. Octane,reduced-rubredoxin:oxygen 1-oxidoreductase (MNXR20110_i), EC 1.14.15.3
   H2O + octan-1-ol + an oxidized rubredoxin <-> dioxygen + octane + a reduced rubredoxin  (intracellular)
   Genes: MetaCyc_GHEU_789_MONOMER

469. MNXR61851_i, EC 2.3.1.9
   CoA + acetoacetyl-CoA <-> 2 acetyl-CoA(4-)  (intracellular)
   Genes: MetaCyc_GHEU_593_MONOMER

470. MNXR63000_i
   H(+) + CoA + H2O + N-acetylglutaminylglutamine <-> acetyl-CoA(4-) + 2 L-glutamine zwitterion  (intracellular)

471. MNXR63950_i, EC 2.3.1.16, 2.3.1.n11
   CoA + 3-oxo-5,6-dehydrosuberyl-CoA <-> acetyl-CoA(4-) + 2,3-dehydroadipyl-CoA  (intracellular)
   Genes: MetaCyc_GHEU_2580_MONOMER

472. MNXR63951_i, EC 4.2.1.17
   H2O + 2,3-dehydroadipyl-CoA <-> 3-hydroxyadipyl-CoA  (intracellular)
   Genes: MetaCyc_GHEU_322_MONOMER or MetaCyc_GHEU_1383_MONOMER or MetaCyc_GHEU_1401_MONOMER or MetaCyc_GHEU_1963_MONOMER or MetaCyc_GHEU_2117_MONOMER or MetaCyc_GHEU_2452_MONOMER or MetaCyc_GHEU_2732_MONOMER or MetaCyc_GHEU_2874_MONOMER

473. MNXR55229_i
   3 H(+) + acetyl-CoA(4-) + 3-hydroxyadipyl-CoA <-> CoA + 2-[(1R,6S)-1,6-dihydroxycyclohexa-2,4-dien-1-yl]acetyl-coA + 2 H2O  (intracellular)
   Genes: MetaCyc_GHEU_322_MONOMER or MetaCyc_GHEU_1383_MONOMER or MetaCyc_GHEU_1401_MONOMER or MetaCyc_GHEU_1963_MONOMER or MetaCyc_GHEU_2117_MONOMER or MetaCyc_GHEU_2452_MONOMER or MetaCyc_GHEU_2732_MONOMER or MetaCyc_GHEU_2874_MONOMER

474. MNXR63213_i, EC 2.3.1.174
   CoA + 3-oxoadipyl-CoA(5-) <-> acetyl-CoA(4-) + succinyl-CoA  (intracellular)
   Genes: MetaCyc_GHEU_2580_MONOMER

475. MNXR64188_i, EC 6.2.1.4
   H(+) + CoA + succinate(2-) + GTP <-> GDP(2-) + phosphate + succinyl-CoA  (intracellular)
   Genes: MetaCyc_GHEU_1527_MONOMER

476. MNXR64187_i, EC 6.2.1.5
   ADP + phosphate + succinyl-CoA <-> CoA + succinate(2-) + ATP  (intracellular)
   Genes: MetaCyc_GHEU_1527_MONOMER or MetaCyc_GHEU_1526_MONOMER

477. MNXR61591_i, EC 2.4.1.83
   H(+) + a dolichyl phosphate + GDP-alpha-D-mannose <-> GDP(2-) + a dolichyl β-D-mannosyl phosphate  (intracellular)
   Genes: MetaCyc_GHEU_1796_MONOMER

478. MNXR61575_i, EC 2.4.1.36
   H(+) + alpha-D-glucose 6-phosphate(2-) + GDP-D-glucose <-> H(+) + GDP(2-) + alpha,alpha-trehalose 6-phosphate(2-)  (intracellular)

479. Itaconate:CoA ligase (GDP-forming) (MNXR55661_i), EC 6.2.1.4
   H(+) + CoA + itaconate(2-) + GTP <-> itaconyl-CoA(5-) + GDP(2-) + phosphate  (intracellular)
   Genes: MetaCyc_GHEU_1527_MONOMER

480. MNXR55552_i, EC 2.7.6.5
   H(+) + guanosine 3',5'-bis(diphosphate) + AMP <-> ATP + GDP(2-)  (intracellular)
   Genes: MetaCyc_GHEU_1486_MONOMER

481. MNXR63988_i, EC 1.17.4.-
   H2O + dGDP + an oxidized NrdH glutaredoxin-like protein <-> GDP(2-) + a reduced NrdH glutaredoxin-like protein  (intracellular)

482. MNXR63987_i, EC 1.17.4.-
   H2O + dADP + an oxidized NrdH glutaredoxin-like protein <-> ADP + a reduced NrdH glutaredoxin-like protein  (intracellular)

483. MNXR62119_i, EC 1.17.4.-
   CDP + an oxidized NrdH glutaredoxin-like protein <-> H2O + dCDP + a reduced NrdH glutaredoxin-like protein  (intracellular)

484. MNXR63986_i, EC 1.17.4.-
   UDP + a reduced NrdH glutaredoxin-like protein <-> H2O + dUDP + an oxidized NrdH glutaredoxin-like protein  (intracellular)

485. MNXR54908_i
   H(+) + (S)-lactate + GTP <-> H(+) + (2S)-2-phospholactate + GDP(2-)  (intracellular)

486. MNXR22870_i, EC 2.4.1.-
   H(+) + alpha,alpha-trehalose 6-phosphate(2-) + ADP <-> alpha-D-glucose 6-phosphate(2-) + ADP-D-glucose  (intracellular)

487. MNXR61972_i, EC 2.4.1.21
   ADP + alpha-D-glucose <-> ADP-D-glucose + alpha-D-glucose  (intracellular)
   Genes: MetaCyc_GHEU_1622_MONOMER

488. MNXR39720_i, EC 3.2.1.20
   H2O + alpha-maltotriose <-> beta-maltose + alpha-D-glucose  (intracellular)
   Genes: MetaCyc_GHEU_1413_MONOMER

489. MNXR39730_i, EC 2.4.1.25
   beta-D-glucose + alpha-maltotetraose <-> alpha-maltotriose + beta-maltose  (intracellular)

490. MNXR61672_i, EC 3.2.1.1
   starch + H2O <-> glucose + beta-maltose  (intracellular)
   Genes: MetaCyc_GHEU_1413_MONOMER

491. MNXR62565_i, EC 3.2.1.-
   starch + H2O <-> D-glucopyranose + linear maltodextrin + beta-maltose  (intracellular)
   Genes: MetaCyc_GHEU_1413_MONOMER

492. MNXR61837_i, EC 5.4.99.15
   linear maltodextrin <-> a maltooligosyl-trehalose  (intracellular)
   Genes: MetaCyc_GHEU_1151_MONOMER

493. MNXR61690_i, EC 3.2.1.141
   alpha,alpha-trehalose + linear maltodextrin <-> a maltooligosyl-trehalose  (intracellular)
   Genes: MetaCyc_GHEU_1303_MONOMER or MetaCyc_GHEU_1413_MONOMER